Path2Models BMID000000140776: Phenylalanine, tyrosine and tryptophan biosynthesis
Organism: Lactobacillus acidophilus (strain 30SC)
2 reactions and 2 genes.
The model assigns no subsystems; reactions are grouped by the KEGG pathway of their KEGG reaction, so a group may be only a fragment of its pathway. Arrows are two-way because the pipeline did not curate directions.

- 2-oxoglutarate + L-phenylalanine <-> keto-phenylpyruvate + L-glutamate in the intracellular. L-Phenylalanine:2-oxoglutarate aminotransferase (EC 2.6.1.1, 2.6.1.24, 2.6.1.42, 2.6.1.5, 2.6.1.57, 2.6.1.58, 2.6.1.60, 2.6.1.7, 2.6.1.9), encoded by MetaCyc_GHOY_965_MONOMER or MetaCyc_GHOY_894_MONOMER.
- 2-oxoglutarate + L-tyrosine zwitterion <-> 3-(4-hydroxyphenyl)pyruvate + L-glutamate in the intracellular. L-tyrosine:2-oxoglutarate aminotransferase (EC 2.6.1.1, 2.6.1.5, 2.6.1.57, 2.6.1.9), no gene assigned.

Genes: MetaCyc_GHOY_965_MONOMER, MetaCyc_GHOY_894_MONOMER